One subsystem of AGORA2 Streptococcus pneumoniae G54, a genome-scale metabolic model of Streptococcus pneumoniae G54, version 2.01: 10 reactions and 13 genes.

- Adenylyl-[ThiS protein] + S-sulfanylcysteine-[IscS protein] + NADPH ⇌ AMP + HS-[IscS protein] + NADP+ + Thiocarboxy-[ThiS protein] in the cytosol. tRNA uracil 4-sulfurtransferase, encoded by 512566.5.858_15.peg.
- ATP + L-cysteine + 1-deoxy-D-xylulose 5-phosphate + L-tyrosine → 4-Hydroxy-benzyl alcohol + 4-Methyl-5-(2-phosphoethyl)-thiazole + L-alanine + AMP + CO2 + H2O + H+ + Diphosphate in the cytosol. thiazole phosphate synthesis, encoded by unknown genes and g.1878.peg.201 and unknown gene.
- 2-Methyl-4-amino-5-hydroxymethylpyrimidine diphosphate + 4-Methyl-5-(2-phosphoethyl)-thiazole + H+ → Diphosphate + Thiamin monophosphate in the cytosol. thiamine-phosphate diphosphorylase (EC 2.5.1.3), encoded by 512566.5.peg.691 or 512566.5.peg.698.
- ATP + Thiamin monophosphate → ADP + Thiamine diphosphate in the cytosol. thiamine-phosphate kinase (EC 2.7.4.16), encoded by g.1878.peg.1750.
- 2-Methyl-4-amino-5-hydroxymethylpyrimidine diphosphate + 4-Methyl-5-[2-(phosphonooxy)ethyl]-1,3-thiazole-2-carboxylate + 2 H+ ⇌ CO2 + Diphosphate + Thiamin monophosphate in the cytosol. Thiamine-phosphate diphosphorylase, encoded by 512566.5.691_5.peg or 512566.5.698_5.peg.
- ATP + Thiamin → AMP + H+ + Thiamine diphosphate in the cytosol. Thiamin Pyrophosphokinase (Ec 2.7.6.2), encoded by g.1878.peg.1501.
- H2O + Thiamin → 4-Amino-5-hydroxymethyl-2-methylpyrimidine + 4-Methyl-5-(2-hydroxyethyl)-thiazole + H+ in the cytosol. thiaminase (EC 3.5.99.2), encoded by g.1878.peg.870.
- 4-Amino-5-hydroxymethyl-2-methylpyrimidine + ATP → 4-Amino-2-methyl-5-phosphomethylpyrimidine + ADP + H+ in the cytosol. hydroxymethylpyrimidine kinase (ATP) (EC 2.7.1.49), encoded by 512566.5.peg.699.
- 4-Amino-2-methyl-5-phosphomethylpyrimidine + ATP → 2-Methyl-4-amino-5-hydroxymethylpyrimidine diphosphate + ADP in the cytosol. phosphomethylpyrimidine kinase (EC 2.7.4.7), encoded by 512566.5.699_18.peg.
- 4-Methyl-5-(2-hydroxyethyl)-thiazole + ATP → 4-Methyl-5-(2-phosphoethyl)-thiazole + ADP + H+ in the cytosol. hydroxyethylthiazole kinase (EC 2.7.1.50), encoded by g.1878.peg.1912 or g.1878.peg.1941.

Genes: g.1878.peg.1912, g.1878.peg.1941, 512566.5.peg.699, 512566.5.699_18.peg, 512566.5.858_15.peg, g.1878.peg.201, g.1878.peg.1501, g.1878.peg.870, g.1878.peg.1750, 512566.5.peg.691, 512566.5.peg.698, 512566.5.691_5.peg, 512566.5.698_5.peg

Subsystem: Thiamine metabolism